mbry_add_from_modelseed_3_2 (xinlia/BuildGEM): Aminobenzoate degradation
Organism: Methylocystis bryophila
4 reactions.
The model file names no subsystems; reactions are grouped by the subsystem or pathway that their identifiers have in BiGG, VMH, KEGG or MetaCyc, so a group may be only a fragment of its pathway.

1. Benzoyl phosphate phosphohydrolase (rxn01034_c0), EC 3.6.1.7
   Benzoyl phosphate + H2O => Benzoate + Phosphate + H+  (cytosol)

2. Acylamide aminohydrolase (rxn03869_c0), EC 3.5.1.4
   Benzamide + H2O => NH3 + Benzoate  (cytosol)

3. mandelate racemase (rxn02688_c0), EC 5.1.2.2
   (S)-Mandelate <=> (R)-Mandelate  (cytosol)

4. 3-hydroxy-5-oxohexanoyl-CoA:acetate CoA-transferase (rxn07623_c0), EC 2.8.3.-, 2.8.3.8
   3-Hydroxy-5-oxohexanoate + Acetyl-CoA => 3-Hydroxy-5-oxohexanoyl-CoA + Acetate  (cytosol)